Glycolysis / Gluconeogenesis in an organism or community that the file does not name
Subsystem of GCF_002902945.1 (allons42/eBiota), a genome-scale metabolic model of an organism or community that the file does not name. It holds 24 reactions and 47 genes.
The model file names no subsystems; reactions are grouped by the subsystem or pathway that their identifiers have in BiGG, VMH, KEGG or MetaCyc, so a group may be only a fragment of its pathway.

1. Alcohol dehydrogenase (ethanol, NADP), EC 1.1.1.1, 1.1.1.184, 1.1.1.2
   Ethanol + Nicotinamide adenine dinucleotide phosphate <-> Acetaldehyde + H+ + Nicotinamide adenine dinucleotide phosphate - reduced  (cytosol)
   Genes: WP_054930709.1 or WP_060605759.1 or WP_060607248.1 or WP_060608462.1

2. Enolase, EC 4.2.1.11
   D-Glycerate 2-phosphate <-> H2O + Phosphoenolpyruvate  (cytosol)
   Genes: WP_035990651.1 or WP_060610894.1

3. Pyruvate kinase, EC 2.7.1.40
   ADP + H+ + Phosphoenolpyruvate -> ATP + Pyruvate  (cytosol)
   Genes: WP_035990176.1 or WP_054929810.1

4. L-lactate dehydrogenase, EC 1.1.1.27
   L-Lactate + Nicotinamide adenine dinucleotide <-> H+ + Nicotinamide adenine dinucleotide - reduced + Pyruvate  (cytosol)
   Genes: WP_082670514.1

5. Pyruvate dehydrogenase, EC 2.3.1.12
   Coenzyme A + Nicotinamide adenine dinucleotide + Pyruvate -> Acetyl-CoA + CO2 + Nicotinamide adenine dinucleotide - reduced  (cytosol)
   Genes: WP_060605935.1 or WP_060608615.1 or (WP_060600403.1 and WP_060601408.1) or (WP_060601408.1 and WP_060601448.1) or (WP_054930622.1 and WP_054930624.1 and WP_060605935.1) or (WP_060600260.1 and WP_060601407.1 and WP_082670352.1) or (WP_060601407.1 and WP_060601408.1 and WP_082670352.1) or (WP_054930622.1 and WP_054930624.1 and WP_060605935.1 and WP_060608615.1)

6. Phosphoenolpyruvate synthase, EC 2.7.9.2
   ATP + H2O + Pyruvate -> AMP + 2 H+ + Phosphoenolpyruvate + Phosphate  (cytosol)
   Genes: WP_054932168.1 or WP_060601262.1

7. Glucose 6 phosphate isomerase, EC 5.3.1.9
   Beta D glucose 6 phosphate <-> D-Fructose 6-phosphate  (cytosol)
   Genes: WP_060600820.1

8. Phosphofructokinase, EC 2.7.1.11
   ATP + D-Fructose 6-phosphate -> ADP + D-Fructose 1,6-bisphosphate + H+  (cytosol)
   Genes: WP_060608067.1

9. Fructose-bisphosphate aldolase, EC 4.1.2.13
   D-Fructose 1,6-bisphosphate <-> Dihydroxyacetone phosphate + Glyceraldehyde 3-phosphate  (cytosol)
   Genes: WP_035986436.1 or WP_060600508.1 or WP_060605607.1

10. Triose-phosphate isomerase, EC 5.3.1.1
   Dihydroxyacetone phosphate <-> Glyceraldehyde 3-phosphate  (cytosol)
   Genes: WP_060600190.1

11. Glyceraldehyde-3-phosphate dehydrogenase, EC 1.2.1.59
   Glyceraldehyde 3-phosphate + Nicotinamide adenine dinucleotide + Phosphate <-> 3-Phospho-D-glyceroyl phosphate + H+ + Nicotinamide adenine dinucleotide - reduced  (cytosol)
   Genes: WP_036002599.1

12. Phosphoglycerate kinase, EC 2.7.2.3
   3-Phospho-D-glycerate + ATP <-> 3-Phospho-D-glyceroyl phosphate + ADP  (cytosol)
   Genes: WP_060600190.1 or WP_060602258.1

13. Fructose-bisphosphatase, EC 3.1.3.11
   D-Fructose 1,6-bisphosphate + H2O -> D-Fructose 6-phosphate + Phosphate  (cytosol)
   Genes: WP_035989922.1

14. Glucose-6-phosphate isomerase, EC 5.3.1.9
   D-Glucose 6-phosphate <-> D-Fructose 6-phosphate  (cytosol)
   Genes: WP_060600820.1

15. Glycine-cleavage complex, EC 1.8.1.4
   Nicotinamide adenine dinucleotide + Dihydrolipolprotein -> H+ + Nicotinamide adenine dinucleotide - reduced + Lipoylprotein  (cytosol)
   Genes: WP_060605859.1 or WP_060608615.1

16. Hexokinase (D-glucose:ATP), EC 2.7.1.2
   ATP + D-Glucose -> ADP + D-Glucose 6-phosphate + H+  (cytosol)
   Genes: WP_054933802.1 or WP_060601996.1

17. PEPCK re, EC 4.1.1.32
   GTP + Oxaloacetate -> CO2 + GDP + Phosphoenolpyruvate  (cytosol)
   Genes: WP_060599455.1

18. Phosphoglycerate mutase, EC 5.4.2.12
   D-Glycerate 2-phosphate <-> 3-Phospho-D-glycerate  (cytosol)
   Genes: WP_054929611.1 or WP_054932280.1 or WP_060600204.1

19. 1,4-alpha-glucan branching enzyme (glycogen -> bglycogen), EC 2.4.1.18
   Glycogen -> Branching glycogen  (cytosol)
   Genes: WP_060605010.1

20. Glycogen phosphorylase, EC 2.4.1.1
   Branching glycogen + Phosphate -> D-Glucose 1-phosphate  (cytosol)
   Genes: WP_054933703.1 or WP_060603234.1

21. Glucose-1-phosphate adenylyltransferase, EC 2.7.7.27
   ATP + D-Glucose 1-phosphate + H+ -> ADPglucose + Diphosphate  (cytosol)
   Genes: WP_035990323.1 or WP_036004475.1

22. Glycogen synthase (ADPGlc), EC 2.4.1.21
   ADPglucose -> ADP + Glycogen + H+  (cytosol)
   Genes: WP_060600326.1 or WP_060610028.1

23. Glycogen phosphorylase
   Glycogen + Phosphate -> D-Glucose 1-phosphate  (cytosol)
   Genes: WP_054933703.1 or WP_060599767.1 or WP_060603234.1

24. Glycogen debranching enzyme (bglycogen -> glycogen), EC 2.4.1.18
   Branching glycogen -> Glycogen  (cytosol)
   Genes: WP_060606515.1 or WP_060607076.1